# Biosynthesis of nucleotide sugars - Emiliania huxleyi
KEGG pathway ehx01250
Organism: Emiliania huxleyi (Eukaryotes > Protists > other Eukaryota > Haptophyta)
Genes are placed on KEGG's reference pathway by orthology. The organism may not use every step.
Class: Pathway map

[UDP-Glc biosynthesis, Glc => UDP-Glc (module M00549, complete in this genome)]
1. alpha-D-Glucose => alpha-D-Glucose 6-phosphate. ATP + alpha-D-Glucose <=> ADP + alpha-D-Glucose 6-phosphate (R01786, EC 2.7.1.1, 2.7.1.2). Catalysed by hexokinase: HXK2 (EMIHUDRAFT_428156), HXK1 (EMIHUDRAFT_460333); glucokinase: GLK1 (EMIHUDRAFT_215366), EMIHUDRAFT_232608, EMIHUDRAFT_454319, EMIHUDRAFT_460052.
2. alpha-D-Glucose 6-phosphate => D-Glucose 1-phosphate. D-Glucose 1-phosphate <=> alpha-D-Glucose 6-phosphate (R00959, EC 5.4.2.2). Catalysed by phosphoglucomutase: EMIHUDRAFT_102390, PGM_PMM (EMIHUDRAFT_427377), EMIHUDRAFT_441403.
3. D-Glucose 1-phosphate => UDP-glucose. UTP + D-Glucose 1-phosphate <=> Diphosphate + UDP-glucose (R00289, EC 2.7.7.64, 2.7.7.9). Catalysed by UTP--glucose-1-phosphate uridylyltransferase: EMIHUDRAFT_426881; UDP-sugar pyrophosphorylase: EMIHUDRAFT_426133, EMIHUDRAFT_427850, EMIHUDRAFT_454930, EMIHUDRAFT_51739, EMIHUDRAFT_68020, EMIHUDRAFT_74985.

[UDP-GlcA biosynthesis, myo-inositol => GlcA => UDP-GlcA (module M00994, complete in this genome)]
1. myo-Inositol => D-Glucuronate. myo-Inositol + Oxygen <=> D-Glucuronate + H2O (R01184, EC 1.13.99.1). Catalysed by inositol oxygenase: EMIHUDRAFT_220624.
2. D-Glucuronate => D-Glucuronate 1-phosphate. ATP + D-Glucuronate <=> ADP + D-Glucuronate 1-phosphate (R01476, EC 2.7.1.43). Catalysed by glucuronokinase: EMIHUDRAFT_54068.
3. D-Glucuronate 1-phosphate => UDP-glucuronate. UTP + D-Glucuronate 1-phosphate <=> Diphosphate + UDP-glucuronate (R01381, EC 2.7.7.64). Catalysed by UDP-sugar pyrophosphorylase: EMIHUDRAFT_426133, EMIHUDRAFT_427850, EMIHUDRAFT_454930, EMIHUDRAFT_51739, EMIHUDRAFT_68020, EMIHUDRAFT_74985.

[GDP-Man biosynthesis, Man => GDP-Man (module M01015, complete in this genome)]
1. D-Mannose => D-Mannose 6-phosphate. ATP + D-Mannose <=> ADP + D-Mannose 6-phosphate (R01326, EC 2.7.1.1). Catalysed by hexokinase: HXK2, HXK1.
2. D-Mannose 6-phosphate <=> D-Mannose 1-phosphate (R01818, EC 5.4.2.8). Catalysed by phosphomannomutase: EMIHUDRAFT_414472.
3. D-Mannose 1-phosphate => GDP-mannose. GTP + D-Mannose 1-phosphate <=> Diphosphate + GDP-mannose (R00885, EC 2.7.7.13). Catalysed by mannose-1-phosphate guanylyltransferase: EMIHUDRAFT_354141, EMIHUDRAFT_363030, EMIHUDRAFT_434761, EMIHUDRAFT_445627.

[GDP-L-Fuc biosynthesis, GDP-Man => GDP-L-Fuc (module M01016, complete in this genome)]
1. GDP-mannose => GDP-4-dehydro-6-deoxy-D-mannose. GDP-mannose <=> GDP-4-dehydro-6-deoxy-D-mannose + H2O (R00888, EC 4.2.1.47). Catalysed by GDPmannose 4,6-dehydratase: EMIHUDRAFT_310372, EMIHUDRAFT_434640.
2. GDP-4-dehydro-6-deoxy-D-mannose => GDP-L-fucose. GDP-L-fucose + NADP+ <=> GDP-4-dehydro-6-deoxy-D-mannose + NADPH + H+ (R05692, EC 1.1.1.271). Catalysed by GDP-L-fucose synthase: EMIHUDRAFT_206625.

[UDP-GlcA/GalA biosynthesis, UDP-Glc => UDP-GlcA => UDP-GalA (module M00999, complete in this genome)]
1. UDP-glucose => UDP-glucuronate. UDP-glucose + H2O + 2 NAD+ <=> UDP-glucuronate + 2 NADH + 2 H+ (R00286, EC 1.1.1.22). Catalysed by UDPglucose 6-dehydrogenase: EMIHUDRAFT_423315, EMIHUDRAFT_443171, EMIHUDRAFT_444126.
2. UDP-glucuronate <=> UDP-D-galacturonate (R01385, EC 5.1.3.6). Catalysed by UDP-glucuronate 4-epimerase: EMIHUDRAFT_102700, EMIHUDRAFT_120908.

[UDP-Galf biosynthesis, UDP-Glc => UDP-Galf (module M01004, complete in this genome)]
1. UDP-glucose <=> UDP-alpha-D-galactose (R00291, EC 5.1.3.2). Catalysed by UDP-glucose 4-epimerase: EMIHUDRAFT_433816, EMIHUDRAFT_446178.
2. UDP-alpha-D-galactose <=> UDP-alpha-D-galactofuranose (R00505, EC 5.4.99.9). Catalysed by UDP-galactopyranose mutase: EMIHUDRAFT_235751, EMIHUDRAFT_239668, EMIHUDRAFT_442307, EMIHUDRAFT_452618.

[UDP-GlcNAc biosynthesis, eukaryotes, Fru-6P => UDP-GlcNAc (module M00892, partly present)]
1. D-Fructose 6-phosphate => D-Glucosamine 6-phosphate. Reaction R00768. No gene is listed for this step.
2. D-Glucosamine 6-phosphate => N-Acetyl-D-glucosamine 6-phosphate. Acetyl-CoA + D-Glucosamine 6-phosphate <=> CoA + N-Acetyl-D-glucosamine 6-phosphate (R02058, EC 2.3.1.4). Catalysed by glucosamine-phosphate N-acetyltransferase: EMIHUDRAFT_47624.
3. N-Acetyl-D-glucosamine 6-phosphate <=> N-Acetyl-alpha-D-glucosamine 1-phosphate (R08193, EC 5.4.2.3). Catalysed by phosphoacetylglucosamine mutase: EMIHUDRAFT_118858, EMIHUDRAFT_362575.
4. N-Acetyl-alpha-D-glucosamine 1-phosphate => UDP-N-acetyl-alpha-D-glucosamine. UTP + N-Acetyl-alpha-D-glucosamine 1-phosphate <=> Diphosphate + UDP-N-acetyl-alpha-D-glucosamine (R00416, EC 2.7.7.23). Catalysed by UDP-N-acetylglucosamine/UDP-N-acetylgalactosamine diphosphorylase: EMIHUDRAFT_209442, EMIHUDRAFT_209443, EMIHUDRAFT_209542, EMIHUDRAFT_209543.

[UDP-Xyl/L-Ara biosynthesis, UDP-Glc => UDP-Xyl => UDP-L-Ala (module M00997, partly present)]
1. UDP-glucose => UDP-glucuronate. Reaction R00286 (EMIHUDRAFT_423315, EMIHUDRAFT_443171, EMIHUDRAFT_444126), as in step 1 of module M00999.
2. UDP-glucuronate => UDP-D-xylose. UDP-glucuronate <=> UDP-D-xylose + CO2 (R01384, EC 4.1.1.35). Catalysed by UDP-apiose/xylose synthase: EMIHUDRAFT_317489.
3. UDP-D-xylose <=> UDP-L-arabinose. UDP-L-arabinose <=> UDP-D-xylose (R01473, EC 5.1.3.5). Catalysed by UDP-arabinose 4-epimerase: EMIHUDRAFT_459151.

[CMP-KDO biosynthesis, ribulose-5P => CMP-KDO (module M00063, partly present)]
1. D-Ribulose 5-phosphate => D-Arabinose 5-phosphate. Reaction R01530. No gene is listed for this step.
2. D-Arabinose 5-phosphate => 3-Deoxy-D-manno-octulosonate 8-phosphate. 3-Deoxy-D-manno-octulosonate 8-phosphate + Orthophosphate <=> Phosphoenolpyruvate + D-Arabinose 5-phosphate + H2O (R03254, EC 2.5.1.55). Catalysed by 2-dehydro-3-deoxyphosphooctonate aldolase (KDO 8-P synthase): EMIHUDRAFT_62050.
3. 3-Deoxy-D-manno-octulosonate 8-phosphate => 3-Deoxy-D-manno-octulosonate. Reaction R03350. No gene is listed for this step.
4. 3-Deoxy-D-manno-octulosonate => CMP-3-deoxy-D-manno-octulosonate. CTP + 3-Deoxy-D-manno-octulosonate <=> Diphosphate + CMP-3-deoxy-D-manno-octulosonate (R03351, EC 2.7.7.38). Catalysed by 3-deoxy-manno-octulosonate cytidylyltransferase (CMP-KDO synthetase): EMIHUDRAFT_230715, EMIHUDRAFT_233443, EMIHUDRAFT_57290.

[Further reactions]
  N-Acetylneuraminate 9-phosphate => N-Acetylneuraminate. N-Acetylneuraminate 9-phosphate + H2O <=> N-Acetylneuraminate + Orthophosphate (R01805, EC 3.1.3.29). Catalysed by N-acylneuraminate-9-phosphatase: EMIHUDRAFT_208925.
  N-Acetylneuraminate <=> CMP-N-acetylneuraminate. CTP + N-Acetylneuraminate <=> Diphosphate + CMP-N-acetylneuraminate (R01117, EC 2.7.7.43). Catalysed by N-acylneuraminate/3-deoxy-D-glycero-D-galacto-nononate cytidylyltransferase: NANT1 (EMIHUDRAFT_442878), EMIHUDRAFT_445636.
  D-Fructose 6-phosphate <=> D-Mannose 6-phosphate. D-Mannose 6-phosphate <=> D-Fructose 6-phosphate (R00772, EC 5.3.1.8). Catalysed by mannose-6-phosphate isomerase: EMIHUDRAFT_52327, EMIHUDRAFT_52642.
  N-Acetyl-alpha-D-galactosamine 1-phosphate => UDP-N-acetyl-D-galactosamine. UTP + N-Acetyl-alpha-D-galactosamine 1-phosphate <=> Diphosphate + UDP-N-acetyl-D-galactosamine (R10183, EC 2.7.7.83). Catalysed by UDP-N-acetylglucosamine/UDP-N-acetylgalactosamine diphosphorylase: EMIHUDRAFT_209442, EMIHUDRAFT_209443, EMIHUDRAFT_209542, EMIHUDRAFT_209543.
  3-Deoxy-D-glycero-D-galacto-non-2-ulopyranosonate => CMP-3-deoxy-D-glycero-D-galacto-non-2-ulopyranosonate. CTP + 3-Deoxy-D-glycero-D-galacto-non-2-ulopyranosonate <=> Diphosphate + CMP-3-deoxy-D-glycero-D-galacto-non-2-ulopyranosonate (R11441, EC 2.7.7.92). Catalysed by N-acylneuraminate/3-deoxy-D-glycero-D-galacto-nononate cytidylyltransferase: NANT1, EMIHUDRAFT_445636.
  UDP-glucose => UDP-4-dehydro-6-deoxy-D-glucose. UDP-glucose <=> UDP-4-dehydro-6-deoxy-D-glucose + H2O (R00293, EC 4.2.1.76). Catalysed by UDP-glucose 4,6-dehydratase: TGD (EMIHUDRAFT_364950), EMIHUDRAFT_367182, EMIHUDRAFT_433184, EMIHUDRAFT_442934.
  alpha-D-Galactose => alpha-D-Galactose 1-phosphate. ATP + alpha-D-Galactose <=> ADP + alpha-D-Galactose 1-phosphate (R01092, EC 2.7.1.6). Catalysed by galactokinase: EMIHUDRAFT_463135.
  beta-L-Arabinose 1-phosphate => UDP-L-arabinose. UTP + beta-L-Arabinose 1-phosphate <=> Diphosphate + UDP-L-arabinose (R03077, EC 2.7.7.64). Catalysed by UDP-sugar pyrophosphorylase: EMIHUDRAFT_426133, EMIHUDRAFT_427850, EMIHUDRAFT_454930, EMIHUDRAFT_51739, EMIHUDRAFT_68020, EMIHUDRAFT_74985.
  L-Fucose => L-Fucose 1-phosphate. ATP + L-Fucose <=> ADP + L-Fucose 1-phosphate (R03161, EC 2.7.1.52). Catalysed by fucokinase: EMIHUDRAFT_453358.
  GDP-mannose <=> GDP-L-galactose (R00889, EC 5.1.3.18). Catalysed by GDP-D-mannose 3', 5'-epimerase: EMIHUDRAFT_433869.
  GDP-mannose <=> GDP-L-gulose (R07672, EC 5.1.3.18). Catalysed by GDP-D-mannose 3', 5'-epimerase: EMIHUDRAFT_433869.
  UDP-glucose => UDP-6-sulfoquinovose. UDP-glucose + Sulfite <=> UDP-6-sulfoquinovose + H2O (R05775, EC 3.13.1.1). Catalysed by UDP-sulfoquinovose synthase: SQD1 (EMIHUDRAFT_466230).
  UDP-glucuronate => UDP-apiose. UDP-glucuronate <=> UDP-apiose + CO2 (R01386). Catalysed by UDP-apiose/xylose synthase: EMIHUDRAFT_317489.
  UDP-L-arabinose <=> UDP-L-arabinofuranose (R09009, EC 5.4.99.9). Catalysed by UDP-galactopyranose mutase: EMIHUDRAFT_235751, EMIHUDRAFT_239668, EMIHUDRAFT_442307, EMIHUDRAFT_452618.
  D-Fructose => D-Fructose 6-phosphate. ATP + D-Fructose <=> ADP + D-Fructose 6-phosphate (R00760, EC 2.7.1.1). Catalysed by hexokinase: HXK2, HXK1.
  D-Glucosamine => D-Glucosamine 6-phosphate. ATP + D-Glucosamine <=> ADP + D-Glucosamine 6-phosphate (R01961, EC 2.7.1.1). Catalysed by hexokinase: HXK2, HXK1.

[Modules complete in this genome]
  UDP-Glc biosynthesis, Glc => UDP-Glc (M00549)
  GDP-L-Fuc biosynthesis, GDP-Man => GDP-L-Fuc (M01016)
  UDP-GlcA/GalA biosynthesis, UDP-Glc => UDP-GlcA => UDP-GalA (M00999)
  UDP-GlcA biosynthesis, myo-inositol => GlcA => UDP-GlcA (M00994)
  UDP-Galf biosynthesis, UDP-Glc => UDP-Galf (M01004)
  GDP-Man biosynthesis, Man => GDP-Man (M01015)
  GDP-Man biosynthesis, Fru-6P => GDP-Man (M01000)
